One subsystem of bin66.mdl (vicru93/Community-scale-metabolic-modelling-in-AD), a genome-scale metabolic model of an organism or community that the file does not name: 10 reactions and 22 genes.
The model file names no subsystems; reactions are grouped by the subsystem or pathway that their identifiers have in BiGG, VMH, KEGG or MetaCyc, so a group may be only a fragment of its pathway.

reaction | equation | compartment | EC | gene rule | PMID
5-Amino-2-oxopentanoate:2-oxoglutarate aminotransferase | 2-Oxoglutarate + L-histidinol-phosphate <=> L-Glutamate + imidazole acetol-phosphate | cytosol | 2.6.1.9 | bin66.fa_assembly.RAST.CDS.795_mRNA and bin66.fa_assembly.RAST.CDS.1151 and bin66.fa_assembly.RAST.CDS.1151_mRNA and bin66.fa_assembly.RAST.CDS.795 | -
1-(5-phospho-D-ribosyl)-ATP:diphosphate phospho-alpha-D-ribosyl-transferase | ATP + PRPP => PPi + H+ + Phosphoribosyl-ATP | cytosol | 2.4.2.17 | bin66.fa_assembly.RAST.CDS.1517 | -
Phosphoribosyl-ATP pyrophosphohydrolase | H2O + Phosphoribosyl-ATP => PPi + 2 H+ + Phosphoribosyl-AMP | cytosol | 3.6.1.31 | bin66.fa_assembly.RAST.CDS.1357 | -
1-(5-phospho-D-ribosyl)-AMP 1,6-hydrolase | H2O + Phosphoribosyl-AMP <=> phosphoribosylformiminoaicar-phosphate | cytosol | 3.5.4.19 | bin66.fa_assembly.RAST.CDS.1357 | -
N-(5'-Phospho-D-ribosylformimino)-5-amino-1- (5''-phospho-D-ribosyl)-4-imidazolecarboxamide ketol-isomerase | H+ + phosphoribosylformiminoaicar-phosphate <=> phosphoribulosylformimino-AICAR-phosphate | cytosol | 5.3.1.16 | bin66.fa_assembly.RAST.CDS.1928_mRNA and bin66.fa_assembly.RAST.CDS.1928 | -
Imidazole-glycerol-3-phosphate synthase | L-Glutamine + phosphoribulosylformimino-AICAR-phosphate => L-Glutamate + 2 H+ + D-erythro-imidazol-glycerol-phosphate + AICAR | cytosol | 4.3.2.10, 2.4.2.-, 4.1.3.- | bin66.fa_assembly.RAST.CDS.95_mRNA and bin66.fa_assembly.RAST.CDS.1057 and bin66.fa_assembly.RAST.CDS.129_mRNA and bin66.fa_assembly.RAST.CDS.1092_mRNA and bin66.fa_assembly.RAST.CDS.95 and bin66.fa_assembly.RAST.CDS.1092 and bin66.fa_assembly.RAST.CDS.1057_mRNA and bin66.fa_assembly.RAST.CDS.129 | -
D-erythro-1-(Imidazol-4-yl)glycerol 3-phosphate hydro-lyase | D-erythro-imidazol-glycerol-phosphate => H2O + imidazole acetol-phosphate | cytosol | 4.2.1.19 | bin66.fa_assembly.RAST.CDS.679 and bin66.fa_assembly.RAST.CDS.679_mRNA | -
L-Histidinol-phosphate phosphohydrolase | H2O + L-histidinol-phosphate => Phosphate + L-Histidinol | cytosol | 3.1.3.15 | bin66.fa_assembly.RAST.CDS.1528 and bin66.fa_assembly.RAST.CDS.1528_mRNA | -
L-Histidinol:NAD+ oxidoreductase | NAD + L-Histidinol <=> NADH + H+ + L-Histidinal | cytosol | 1.1.1.23 | bin66.fa_assembly.RAST.CDS.303_mRNA and bin66.fa_assembly.RAST.CDS.303 | -
L-Histidinal:NAD+ oxidoreductase | H2O + NAD + L-Histidinal => NADH + 2 H+ + L-Histidine | cytosol | 1.1.1.23 | bin66.fa_assembly.RAST.CDS.303_mRNA and bin66.fa_assembly.RAST.CDS.303 | -

Genes: bin66.fa_assembly.RAST.CDS.795_mRNA, bin66.fa_assembly.RAST.CDS.1151, bin66.fa_assembly.RAST.CDS.1151_mRNA, bin66.fa_assembly.RAST.CDS.795, bin66.fa_assembly.RAST.CDS.1517, bin66.fa_assembly.RAST.CDS.1528, bin66.fa_assembly.RAST.CDS.1528_mRNA, bin66.fa_assembly.RAST.CDS.303_mRNA, bin66.fa_assembly.RAST.CDS.303, bin66.fa_assembly.RAST.CDS.1357, bin66.fa_assembly.RAST.CDS.1928_mRNA, bin66.fa_assembly.RAST.CDS.1928, bin66.fa_assembly.RAST.CDS.95_mRNA, bin66.fa_assembly.RAST.CDS.1057, bin66.fa_assembly.RAST.CDS.129_mRNA, bin66.fa_assembly.RAST.CDS.1092_mRNA, bin66.fa_assembly.RAST.CDS.95, bin66.fa_assembly.RAST.CDS.1092, bin66.fa_assembly.RAST.CDS.1057_mRNA, bin66.fa_assembly.RAST.CDS.129, bin66.fa_assembly.RAST.CDS.679, bin66.fa_assembly.RAST.CDS.679_mRNA

Subsystem: Histidine metabolism